Glutathione metabolism - Rhodococcus opacus B4
KEGG pathway rop00480
Organism: Rhodococcus opacus B4 (Prokaryotes > Bacteria > Actinomycetota > Rhodococcus)
Derived from the reference map by orthology, which does not show that the pathway is active here.
Class: Metabolism > Metabolism of other amino acids

Reactions
  L-Glutamate => gamma-L-Glutamyl-L-cysteine. ATP + L-Glutamate + L-Cysteine <=> ADP + Orthophosphate + gamma-L-Glutamyl-L-cysteine (R00894, EC 6.3.2.2). Catalysed by glutamate---cysteine ligase: gshA (ROP_57690); glutamate---cysteine ligase / carboxylate-amine ligase: ROP_10080, ROP_18880, ROP_41610.
  5-Oxoproline => L-Glutamate. ATP + 5-Oxoproline + 2 H2O <=> ADP + Orthophosphate + L-Glutamate (R00251, EC 3.5.2.9). Catalysed by 5-oxoprolinase (ATP-hydrolysing) subunit A: ROP_32670, ROP_44000, ROP_28380.
  Glutathione => Glutathione disulfide. Hydrogen peroxide + 2 Glutathione <=> Glutathione disulfide + 2 H2O (R00274, EC 1.11.1.9). Catalysed by glutathione peroxidase: ROP_49080.
  Glutathione => Cys-Gly + L-Glutamate. Glutathione + H2O <=> Cys-Gly + L-Glutamate (R00494, EC 3.4.19.13). Catalysed by gamma-glutamyltranspeptidase / glutathione hydrolase: ggt (ROP_41600), ggt (ROP_42820).
  Cys-Gly => Glycine + L-Cysteine. Cys-Gly + H2O <=> L-Cysteine + Glycine (R00899, EC 3.4.11.1, 3.4.11.2). Catalysed by leucyl aminopeptidase: pepA (ROP_08760); aminopeptidase N: pepN (ROP_10960), pepN (ROP_16210).
  Glutathione + L-Amino acid => (5-L-Glutamyl)-L-amino acid + Cys-Gly. Glutathione + L-Amino acid <=> Cys-Gly + (5-L-Glutamyl)-L-amino acid (R01262, EC 2.3.2.2). Catalysed by gamma-glutamyltranspeptidase / glutathione hydrolase: ggt.
  R-S-Glutathione => R-S-Cysteinylglycine + L-Glutamate. R-S-Glutathione + H2O <=> R-S-Cysteinylglycine + L-Glutamate (R03916, EC 2.3.2.2). Catalysed by gamma-glutamyltranspeptidase / glutathione hydrolase: ggt.
  R-S-Cysteinylglycine => S-Substituted L-cysteine + Glycine. R-S-Cysteinylglycine + H2O <=> S-Substituted L-cysteine + Glycine (R04951, EC 3.4.11.1, 3.4.11.2). Catalysed by leucyl aminopeptidase: pepA; aminopeptidase N: pepN.
  NADP+ => NADPH. Isocitrate + NADP+ <=> 2-Oxoglutarate + CO2 + NADPH + H+ (R00267, EC 1.1.1.42). Catalysed by isocitrate dehydrogenase: icd (ROP_47620), icd (ROP_62970).
  NADP+ => NADPH. 6-Phospho-D-gluconate + NADP+ <=> D-Ribulose 5-phosphate + CO2 + NADPH + H+ (R01528, EC 1.1.1.44). Catalysed by 6-phosphogluconate dehydrogenase: ROP_34850, gnd (ROP_70300).
  NADP+ => NADPH. beta-D-Glucose 6-phosphate + NADP+ <=> D-Glucono-1,5-lactone 6-phosphate + NADPH + H+ (R02736, EC 1.1.1.363, 1.1.1.49). Catalysed by glucose-6-phosphate 1-dehydrogenase: zwf (ROP_57040), zwf (ROP_69650), zwf (ROP_20830).
  Putrescine => Spermidine. S-Adenosylmethioninamine + Putrescine <=> 5'-Methylthioadenosine + Spermidine (R01920, EC 2.5.1.16). Catalysed by spermidine synthase: speE (ROP_20310).
  Cadaverine => Aminopropylcadaverine. S-Adenosylmethioninamine + Cadaverine <=> 5'-Methylthioadenosine + Aminopropylcadaverine (R08359, EC 2.5.1.16). Catalysed by spermidine synthase: speE.
